Transport in an organism or community that the file does not name (part 2 of 2)
Subsystem of SRR9220099.asm1 (Gibbons-Lab/2021_microbiome_course_data), a genome-scale metabolic model of an organism or community that the file does not name. It holds 223 reactions and 250 genes.
The model file names no subsystems; reactions are grouped by the subsystem or pathway that their identifiers have in BiGG, VMH, KEGG or MetaCyc, so a group may be only a fragment of its pathway.

- H+ [extracellular space] + Lipoate [extracellular space] → H+ [cytosol] + Lipoate [cytosol]. Lipoate transport via proton symport, encoded by k141_174_51.
- ATP [cytosol] + H2O [cytosol] + Laminaribiose [extracellular space] → ADP [cytosol] + H+ [cytosol] + Laminaribiose [cytosol] + Phosphate [cytosol]. Laminoribiose transport via ABC-transporter, encoded by (k141_173_54 and k141_205_49) or (k141_208_93 and k141_208_94 and k141_208_95).
- ATP [cytosol] + H2O [cytosol] + Lysine-glutamine-glycine tripeptide [extracellular space] → ADP [cytosol] + H+ [cytosol] + Lysine-glutamine-glycine tripeptide [cytosol] + Phosphate [cytosol]. Tripeptide transport, encoded by k141_104_32.
- H+ [extracellular space] + L-Lysine [cytosol] → H+ [cytosol] + L-Lysine [extracellular space]. L lysine transport out via proton antiport reversible, encoded by k141_79_61 or k141_86_56.
- ATP [cytosol] + H2O [cytosol] + Maltoheptaose [extracellular space] → ADP [cytosol] + H+ [cytosol] + Maltoheptaose [cytosol] + Phosphate [cytosol]. MALTHPabc, encoded by k141_173_29 and k141_173_35.
- ATP [cytosol] + H2O [cytosol] + Maltohexaose [extracellular space] → ADP [cytosol] + H+ [cytosol] + Maltohexaose [cytosol] + Phosphate [cytosol]. Maltohexaose transport via ABC system, encoded by k141_173_29 and k141_208_94 and k141_208_95.
- ATP [cytosol] + H2O [cytosol] + Maltotriose [extracellular space] → ADP [cytosol] + H+ [cytosol] + Maltotriose [cytosol] + Phosphate [cytosol]. Maltotriose transport via ABC system (EC 3.6.3), encoded by (k141_208_93 and k141_208_95) or (k141_173_29 and k141_208_94 and k141_208_95) or (k141_208_93 and k141_208_94 and k141_208_95).
- ATP [cytosol] + H2O [cytosol] + Maltose [extracellular space] → ADP [cytosol] + H+ [cytosol] + Maltose [cytosol] + Phosphate [cytosol]. Maltose transport via ABC system (EC 3.6.3.19), encoded by k141_173_29 or k141_173_35 or k141_208_95 or (k141_173_29 and k141_173_35) or (k141_208_93 and k141_208_95) or (k141_208_94 and k141_208_95) or (k141_208_94 and k141_226_33) or (k141_208_93 and k141_208_94 and k141_208_95) or (k141_208_95 and k141_226_32 and k141_226_34).
- Maltose [extracellular space] + Phosphoenolpyruvate [cytosol] → Maltose 6'-phosphate [cytosol] + Pyruvate [cytosol]. Maltose transport via PEP:Pyr PTS, encoded by (k141_104_46 and k141_66_18) or (k141_25_33 and k141_66_17) or (k141_104_46 and k141_61_40 and k141_66_17).
- H+ [extracellular space] + L-Malate [extracellular space] → H+ [cytosol] + L-Malate [cytosol]. L malate reversible transport via proton symport, encoded by k141_19_5 or k141_37_24 or k141_94_35 or k141_98_134.
- L-Malate [extracellular space] + Sodium [extracellular space] → L-Malate [cytosol] + Sodium [cytosol]. Namalate symporter, encoded by k141_37_24.
- L-Malate [extracellular space] + Sodium [extracellular space] → L-Malate [periplasm] + Sodium [periplasm]. Na+/malate symporter, encoded by k141_19_5.
- D-Mannose [extracellular space] + Phosphoenolpyruvate [cytosol] → D-Mannose 6-phosphate [cytosol] + Pyruvate [cytosol]. D-mannose transport via PEP:Pyr PTS, encoded by (k141_113_62 and k141_217_23) or (k141_113_64 and k141_79_84) or (k141_119_69 and k141_66_17) or (k141_217_21 and k141_66_17) or (k141_217_22 and k141_66_17) or (k141_217_23 and k141_66_17) or (k141_99_18 and k141_99_19) or (k141_113_132 and k141_99_18 and k141_99_19) or (k141_113_61 and k141_79_82 and k141_79_83) or (k141_113_62 and k141_217_21 and k141_217_23) or (k141_119_69 and k141_61_40 and k141_66_17) or (k141_79_82 and k141_79_83 and k141_79_84).
- ATP [cytosol] + H2O [cytosol] + Melibiose [extracellular space] → ADP [cytosol] + H+ [cytosol] + Melibiose [cytosol] + Phosphate [cytosol]. Melibiose transport via ABC system (import), encoded by k141_208_93 and k141_208_94 and k141_208_95.
- ATP [cytosol] + H2O [cytosol] + D-Methionine [extracellular space] → ADP [cytosol] + H+ [cytosol] + D-Methionine [cytosol] + Phosphate [cytosol]. D-methionine transport via ABC system, encoded by (k141_174_262 and k141_174_263) or (k141_119_101 and k141_176_69 and k141_217_118) or (k141_174_261 and k141_174_262 and k141_174_263) or (k141_174_262 and k141_174_263 and k141_97_66).
- ATP [cytosol] + H2O [cytosol] + L-Methionine Sulfoxide [extracellular space] → ADP [cytosol] + H+ [cytosol] + L-Methionine Sulfoxide [cytosol] + Phosphate [cytosol]. L-Methionine S-oxide transport via ABC system, encoded by k141_174_262 or (k141_174_261 and k141_174_262).
- ATP [cytosol] + H2O [cytosol] + L-methionine-R-sulfoxide [extracellular space] → ADP [cytosol] + H+ [cytosol] + L-methionine-R-sulfoxide [cytosol] + Phosphate [cytosol]. L-Methionine R-oxide transport via ABC system, encoded by k141_174_262 or (k141_174_261 and k141_174_262).
- ATP [cytosol] + H2O [cytosol] + L methionine R oxide [extracellular space] → ADP [cytosol] + H+ [cytosol] + L methionine R oxide [cytosol] + Phosphate [cytosol]. L methionine R oxide transport via ABC system, encoded by (k141_119_101 and k141_176_69 and k141_217_118) or (k141_174_261 and k141_174_262 and k141_174_263).
- ATP [cytosol] + H2O [cytosol] + L Methionine S oxide [extracellular space] → ADP [cytosol] + H+ [cytosol] + L Methionine S oxide [cytosol] + Phosphate [cytosol]. L methionine S oxide transport via ABC system, encoded by (k141_119_101 and k141_176_69 and k141_217_118) or (k141_174_261 and k141_174_262 and k141_174_263).
- ATP [cytosol] + H2O [cytosol] + L-Methionine [extracellular space] → ADP [cytosol] + H+ [cytosol] + L-Methionine [cytosol] + Phosphate [cytosol]. L-methionine transport via ABC system, encoded by k141_108_52 or k141_174_262 or k141_217_117 or k141_217_118 or k141_48_132 or (k141_174_261 and k141_174_262) or (k141_174_262 and k141_174_263) or (k141_119_101 and k141_176_69 and k141_217_118) or (k141_174_261 and k141_174_262 and k141_174_263) or (k141_174_262 and k141_174_263 and k141_97_66).
- D-Mannitol [extracellular space] + Phosphoenolpyruvate [cytosol] → D-Mannitol 1-phosphate [cytosol] + Pyruvate [cytosol]. Mannitol transport via PEP:Pyr PTS, encoded by (k141_119_71 and k141_97_5) or (k141_66_17 and k141_97_5) or (k141_119_71 and k141_66_17 and k141_97_5).
- ATP [cytosol] + H2O [cytosol] + Methanesulfonate [extracellular space] → ADP [cytosol] + H+ [cytosol] + Methanesulfonate [cytosol] + Phosphate [cytosol]. Methanesulfonate transport via ABC system, encoded by k141_48_117 and k141_62_126.
- 4 H+ [cytosol] + Sodium [cytosol] + NADH [cytosol] + Ubiquinone-8 [cytosol] → 3 H+ [periplasm] + Sodium [periplasm] + NAD+ [cytosol] + Ubiquinol-8 [cytosol]. NADH: quinone oxidoreductas, NQR-type, encoded by k141_104_35.
- 2 H+ [extracellular space] + Sodium [cytosol] → 2 H+ [cytosol] + Sodium [extracellular space]. Sodium proton antiporter (H:NA is 2), encoded by k141_176_99 or k141_36_77.
- H+ [extracellular space] + Nitrate [extracellular space] → H+ [cytosol] + Nitrate [cytosol]. Nitrate transport in via proton symport, encoded by k141_205_30 or k141_27_21.
- H+ [periplasm] + Octadecanoate (n-C18:0) [periplasm] → H+ [cytosol] + Octadecanoate (n-C18:0) [cytosol]. Octadecanoate transport via proton symport, encoded by k141_176_31.
- H+ [periplasm] + Octadecenoate (n-C18:1) [periplasm] → H+ [cytosol] + Octadecenoate (n-C18:1) [cytosol]. Octadecenoate transport via proton symport, encoded by k141_176_31.
- H+ [extracellular space] + L-Phenylalanine [extracellular space] → H+ [cytosol] + L-Phenylalanine [cytosol]. L phenylalanine reversible transport via proton symport, encoded by k141_119_58 or k141_174_175 or k141_98_58.
- Pimelate [extracellular space] → Pimelate [cytosol]. PIMEtr, no gene assigned.
- ATP [cytosol] + H2O [cytosol] + Phosphate [extracellular space] → ADP [cytosol] + H+ [cytosol] + 2 Phosphate [cytosol]. Phosphate transport via ABC system (EC 3.6.3.27), encoded by k141_141_51 or k141_23_10 or k141_23_11 or k141_23_12 or (k141_108_51 and k141_23_10) or (k141_23_10 and k141_23_11) or (k141_23_10 and k141_23_12) or (k141_23_10 and k141_23_11 and k141_23_12).
- 3 Sodium [extracellular space] + Phosphate [extracellular space] → 3 Sodium [cytosol] + Phosphate [cytosol]. Phosphate transport in/out via three Na+ symporter, encoded by k141_174_22.
- ATP [cytosol] + H2O [cytosol] + Diphosphate [extracellular space] → ADP [cytosol] + H+ [cytosol] + Phosphate [cytosol] + Diphosphate [cytosol]. Diphosphate transport in via ABC system, encoded by k141_23_10.
- H+ [extracellular space] + Diphosphate [extracellular space] → H+ [cytosol] + Diphosphate [cytosol]. Diphosphate transporter,, encoded by k141_141_51.
- ATP [cytosol] + H2O [cytosol] + Proline-histidine-glutamine tripeptide [extracellular space] → ADP [cytosol] + H+ [cytosol] + Phosphate [cytosol] + Proline-histidine-glutamine tripeptide [cytosol]. Tripeptide Opp3 transport, encoded by k141_108_32 and k141_205_49 and k141_205_50 and k141_205_51 and k141_205_52.
- ATP [cytosol] + H2O [cytosol] + L-Proline [extracellular space] → ADP [cytosol] + H+ [cytosol] + Phosphate [cytosol] + L-Proline [cytosol]. L-proline transport via ABC system, encoded by k141_108_52 or k141_119_32 or k141_217_117 or k141_217_118 or k141_48_132 or k141_62_8 or (k141_119_31 and k141_119_32) or (k141_233_21 and k141_233_22).
- ATP [cytosol] + H2O [cytosol] + Putrescine [extracellular space] → ADP [cytosol] + H+ [cytosol] + Phosphate [cytosol] + Putrescine [cytosol]. Putrescine transport via ABC system (EC 3.6.3.31), encoded by k141_203_34 or k141_48_39 or k141_61_15 or (k141_61_15 and k141_61_17 and k141_61_18) or (k141_48_38 and k141_61_15 and k141_61_16 and k141_61_17) or (k141_48_39 and k141_48_40 and k141_48_41 and k141_61_18) or (k141_48_40 and k141_61_15 and k141_61_17 and k141_61_18).
- Agmatine [periplasm] + Putrescine [cytosol] ⇌ Agmatine [cytosol] + Putrescine [periplasm]. Agmatine/putrescine antiporter (periplasm), encoded by k141_22_48.
- H+ [extracellular space] + Riboflavin C17H20N4O6 [extracellular space] → H+ [cytosol] + Riboflavin C17H20N4O6 [cytosol]. Riboflavin transport in via proton symport, encoded by k141_79_69.
- ATP [cytosol] + H2O [cytosol] + L-Rhamnose [extracellular space] → ADP [cytosol] + H+ [cytosol] + Phosphate [cytosol] + L-Rhamnose [cytosol]. L-rhamnose transport (ATP-dependent), encoded by k141_205_51 and k141_94_21 and k141_94_22.
- Phosphoenolpyruvate [cytosol] + Salicin [extracellular space] → Pyruvate [cytosol] + Salicin 6-phosphate [cytosol]. Salicin transport via PEP:Pyr PTS, encoded by k141_66_17 or (k141_23_7 and k141_66_17).
- Salicylate [extracellular space] ⇌ Salicylate [cytosol]. SALCt, no gene assigned.
- ATP [cytosol] + H2O [cytosol] + Serine-glutamine-glycine tripeptide [extracellular space] → ADP [cytosol] + H+ [cytosol] + Phosphate [cytosol] + Serine-glutamine-glycine tripeptide [cytosol]. Tripeptide transport, encoded by k141_104_32 or (k141_108_32 and k141_205_49 and k141_205_50 and k141_205_51 and k141_205_52).
- ATP [cytosol] + H2O [cytosol] + L-Serine [periplasm] → ADP [cytosol] + H+ [cytosol] + Phosphate [cytosol] + L-Serine [cytosol]. L-serine transport via ABC system (periplasm), encoded by k141_226_28 and k141_226_29 and k141_226_30.
- H+ [extracellular space] + L-Serine [extracellular space] → H+ [cytosol] + L-Serine [cytosol]. L serine reversible transport via proton symport, encoded by k141_119_58 or k141_223_56 or k141_86_32 or k141_98_58.
- H+ [extracellular space] + Shikimate [extracellular space] → H+ [cytosol] + Shikimate [cytosol]. SKMt2, encoded by k141_94_40.
- ATP [cytosol] + H2O [cytosol] + Iron bound extracellular staphyloferrin A [extracellular space] → ADP [cytosol] + Fe2+ [cytosol] + H+ [cytosol] + Phosphate [cytosol] + Staphyloferrin A [cytosol]. Siderophore Mediated Iron Acquisition: Staphyloferrin B transport via ABC, encoded by k141_106_4 and k141_106_5 and k141_106_6 and k141_123_7.
- ATP [cytosol] + H2O [cytosol] + Staphyloferrin A [cytosol] → ADP [cytosol] + H+ [cytosol] + Phosphate [cytosol] + Staphyloferrin A [extracellular space]. Siderophore Mediated Iron Acquisition: Staphyloferrin A export, encoded by k141_123_7 and k141_123_9 and k141_141_97.
- H+ [extracellular space] + Sulfate [extracellular space] → H+ [cytosol] + Sulfate [cytosol]. Sulfate transport in via proton symport, encoded by k141_205_11.
- ATP [cytosol] + H2O [cytosol] + Spermidine [extracellular space] → ADP [cytosol] + H+ [cytosol] + Phosphate [cytosol] + Spermidine [cytosol]. Spermidine transport via ABC system (EC 3.6.3.31), encoded by k141_61_15 or k141_61_17 or (k141_61_15 and k141_61_17 and k141_61_18) or (k141_48_38 and k141_61_15 and k141_61_16 and k141_61_17) or (k141_48_39 and k141_48_40 and k141_48_41 and k141_61_18) or (k141_48_40 and k141_61_15 and k141_61_17 and k141_61_18).
- ATP [cytosol] + H2O [cytosol] + Sucrose [periplasm] → ADP [cytosol] + H+ [cytosol] + Phosphate [cytosol] + Sucrose [cytosol]. Sucrose ABC transporter (periplasm), encoded by k141_173_29 and k141_208_94.
- Phosphoenolpyruvate [cytosol] + Sucrose [extracellular space] → Pyruvate [cytosol] + Sucrose 6-phosphate [cytosol]. Sucrose transport via PEP:Pyr PTS, encoded by k141_23_7 or k141_66_17 or (k141_23_7 and k141_66_17) or (k141_27_97 and k141_66_17) or (k141_66_17 and k141_98_31).
- ATP [cytosol] + H2O [cytosol] + Sulfoacetate [extracellular space] → ADP [cytosol] + H+ [cytosol] + Phosphate [cytosol] + Sulfoacetate [cytosol]. Sulfoacetate transport via ABC system, encoded by k141_48_117 and k141_62_126.
- ATP [cytosol] + H2O [cytosol] + Sulfate [extracellular space] → ADP [cytosol] + H+ [cytosol] + Phosphate [cytosol] + Sulfate [cytosol]. Sulfate transport via ABC system (EC 3.6.3.25), encoded by k141_27_104 or (k141_174_132 and k141_19_11) or (k141_174_132 and k141_27_103) or (k141_19_10 and k141_19_11) or (k141_19_10 and k141_27_103) or (k141_27_102 and k141_27_103 and k141_27_104 and k141_99_51).
- Sulfur [extracellular space] ⇌ Sulfur [cytosol]. Sulfur diffusion, spontaneous (no gene).
- ATP [cytosol] + H2O [cytosol] + Taurine [extracellular space] → ADP [cytosol] + H+ [cytosol] + Phosphate [cytosol] + Taurine [cytosol]. Taurine transport via ABC system (EC 3.6.3.36), encoded by k141_62_125 or k141_62_126 or k141_62_127 or (k141_48_117 and k141_62_126) or (k141_48_116 and k141_48_117 and k141_48_119).
- H+ [extracellular space] + Thymidine [extracellular space] → H+ [cytosol] + Thymidine [cytosol]. Thymidine transport in via proton symport, encoded by k141_119_63 or k141_119_66 or k141_176_1.
- ATP [cytosol] + H2O [cytosol] + Thiamin [extracellular space] → ADP [cytosol] + H+ [cytosol] + Phosphate [cytosol] + Thiamin [cytosol]. Thiamine transport via ABC system, encoded by k141_108_41.
- H+ [extracellular space] + L-Threonine [extracellular space] → H+ [cytosol] + L-Threonine [cytosol]. L threonine reversible transport via proton symport, encoded by k141_119_58 or k141_98_58.
- ATP [cytosol] + H2O [cytosol] + Trehalose [extracellular space] → ADP [cytosol] + H+ [cytosol] + Phosphate [cytosol] + Trehalose [cytosol]. Trehalose  transport via ABC system, encoded by (k141_173_29 and k141_173_35) or (k141_208_93 and k141_208_95).
- Phosphoenolpyruvate [cytosol] + Trehalose [extracellular space] → Pyruvate [cytosol] + Alpha,alpha'-Trehalose 6-phosphate [cytosol]. Trehalose transport via PEP:Pyr PTS (EC 2.7.1.69), encoded by (k141_104_46 and k141_61_40) or (k141_23_7 and k141_66_17) or (k141_66_17 and k141_98_31).
- H+ [extracellular space] + L-Tryptophan [extracellular space] → H+ [cytosol] + L-Tryptophan [cytosol]. L tryptophan reversible transport via proton symport, encoded by k141_119_58 or k141_174_175 or k141_98_58.
- H+ [extracellular space] + Thiosulfate [extracellular space] → H+ [cytosol] + Thiosulfate [cytosol]. Thiosulfate permease, encoded by k141_177_18.
- ATP [cytosol] + H2O [cytosol] + Thiosulfate [extracellular space] → ADP [cytosol] + H+ [cytosol] + Phosphate [cytosol] + Thiosulfate [cytosol]. Thiosulfate transport via ABC system (EC 3.6.3.25), encoded by (k141_174_132 and k141_19_11) or (k141_174_132 and k141_27_103) or (k141_19_10 and k141_19_11) or (k141_19_10 and k141_27_103) or (k141_27_102 and k141_27_103 and k141_27_104 and k141_99_51).
- H+ [periplasm] + Tetradecanoate (n-C14:0) [periplasm] → H+ [cytosol] + Tetradecanoate (n-C14:0) [cytosol]. Tetradecanoate transport via proton symport, encoded by k141_176_30.
- H+ [extracellular space] + Tetracycline [cytosol] → H+ [cytosol] + Tetracycline [extracellular space]. Tetracyline/H+ Antiport, encoded by k141_61_87.
- H+ [extracellular space] + L-Tyrosine [extracellular space] → H+ [cytosol] + L-Tyrosine [cytosol]. L tyrosine reversible transport via proton symport, encoded by k141_119_58 or k141_174_175 or k141_98_58.
- H+ [extracellular space] + Urate [extracellular space] → H+ [cytosol] + Urate [cytosol]. Urate permease, encoded by k141_79_24.
- H+ [extracellular space] + Uracil [extracellular space] → H+ [cytosol] + Uracil [cytosol]. Uracil transport in via proton symport, encoded by k141_21_41 or k141_22_13 or k141_27_16 or k141_79_24.
- ATP [cytosol] + H2O [cytosol] + L-Valine [extracellular space] → ADP [cytosol] + H+ [cytosol] + Phosphate [cytosol] + L-Valine [cytosol]. L-valine transport via ABC system, encoded by k141_108_52 or k141_217_117 or k141_217_118 or k141_48_132 or (k141_226_27 and k141_226_28 and k141_226_29 and k141_226_30).
- H+ [extracellular space] + L-Valine [extracellular space] → H+ [cytosol] + L-Valine [cytosol]. L valine reversible transport via proton symport, encoded by k141_119_58 or k141_36_57 or k141_62_96.
- H+ [extracellular space] + Xanthine [extracellular space] → H+ [cytosol] + Xanthine [cytosol]. Xanthine transport in via proton symport, encoded by k141_79_19 or k141_79_24 or k141_97_60.
- ATP [cytosol] + H2O [cytosol] + Xylotriose [extracellular space] → ADP [cytosol] + H+ [cytosol] + Phosphate [cytosol] + Xylotriose [cytosol]. Xylotriose ABC transport, encoded by k141_173_54.
- ATP [cytosol] + H2O [cytosol] + Xylan (4 backbone units, 1 glcur side chain) [extracellular space] → ADP [cytosol] + H+ [cytosol] + Phosphate [cytosol] + Xylan (4 backbone units, 1 glcur side chain) [cytosol]. Oligo-xylan ABC transport, encoded by k141_173_54 or (k141_119_81 and k141_173_53 and k141_205_51 and k141_205_52 and k141_94_22).
- ATP [cytosol] + H2O [cytosol] + Xylobiose [extracellular space] → ADP [cytosol] + H+ [cytosol] + Phosphate [cytosol] + Xylobiose [cytosol]. Xylobiose ABC transport, encoded by k141_173_54.
- ATP [cytosol] + H2O [cytosol] + D-Xylose [extracellular space] → ADP [cytosol] + H+ [cytosol] + Phosphate [cytosol] + D-Xylose [cytosol]. D-xylose transport via ABC system, encoded by k141_173_54 or (k141_217_102 and k141_63_3) or (k141_119_81 and k141_173_53 and k141_205_51 and k141_205_52 and k141_94_22).
- H+ [extracellular space] + D-Xylose [extracellular space] → H+ [cytosol] + D-Xylose [cytosol]. D-xylose transport in via proton symport, encoded by k141_208_96 or k141_79_92.
- Folate [extracellular space] → Folate [cytosol]. Facilitated diffusion, encoded by k141_79_69.
- R Acetoin [extracellular space] + ATP [cytosol] + H2O [cytosol] → R Acetoin [cytosol] + ADP [cytosol] + H+ [cytosol] + Phosphate [cytosol]. Acetoin transport via ABC system, encoded by k141_61_24 or (k141_20_23 and k141_61_24).
- R Acetoin [cytosol] + ATP [cytosol] + H2O [cytosol] → R Acetoin [extracellular space] + ADP [cytosol] + H+ [cytosol] + Phosphate [cytosol]. Acetoin efflux  via ABC system, encoded by k141_20_23 and k141_61_24.
- L-Arginine [extracellular space] + L Ornithine [cytosol] ⇌ L-Arginine [cytosol] + L Ornithine [extracellular space]. Arginineornithine antiporter, encoded by k141_82_8.
- H+ [extracellular space] + L Ornithine [extracellular space] → H+ [cytosol] + L Ornithine [cytosol]. Ornithine transport in via proton symport, encoded by k141_82_8.
- Cadmium [cytosol] + H+ [extracellular space] + Potassium [extracellular space] → Cadmium [extracellular space] + H+ [cytosol] + Potassium [cytosol]. Cadminum transport out via antiport, encoded by k141_19_23.
- Potassium [extracellular space] ⇌ Potassium [cytosol]. Potassium transport via uniport (facilitated diffusion), encoded by k141_129_3 or k141_205_57.
- Potassium [cytosol] + Sodium [extracellular space] → Potassium [extracellular space] + Sodium [cytosol]. NAKtr, encoded by k141_62_20.
- ATP [cytosol] + H2O [cytosol] + Potassium [extracellular space] → ADP [cytosol] + H+ [cytosol] + Potassium [cytosol] + Phosphate [cytosol]. Potassium ABC transporter (EC 3.6.3.10, 3.6.3.12), encoded by k141_29_39 or k141_29_40 or (k141_29_39 and k141_29_40) or (k141_29_38 and k141_29_39 and k141_29_40).
- Potassium [cytosol] + Ammonium [extracellular space] → Potassium [extracellular space] + Ammonium [cytosol]. Ammonium transport out via K+ antiport, encoded by k141_62_46.
- H+ [extracellular space] + Potassium [extracellular space] + Zinc [cytosol] → H+ [cytosol] + Potassium [cytosol] + Zinc [extracellular space]. Zinc transport out via antiport, encoded by k141_19_23.
- ATP [cytosol] + H2O [cytosol] + Zinc [extracellular space] → ADP [cytosol] + H+ [cytosol] + Phosphate [cytosol] + Zinc [cytosol]. Zinc transport via ABC system (EC 3.6.3.5), encoded by k141_226_15 or k141_83_4 or (k141_164_8 and k141_217_63) or (k141_217_63 and k141_217_64) or (k141_217_63 and k141_83_2) or (k141_217_62 and k141_217_63 and k141_83_2) or (k141_226_4 and k141_226_5 and k141_226_6 and k141_226_7 and k141_54_10).
- ATP [cytosol] + Choline [extracellular space] + H2O [cytosol] → ADP [cytosol] + Choline [cytosol] + H+ [cytosol] + Phosphate [cytosol]. Choline transport via ABC system, encoded by k141_119_32 or (k141_119_31 and k141_119_32) or (k141_119_32 and k141_119_34) or (k141_119_32 and k141_119_33 and k141_233_21).
- ATP [cytosol] + Choline [cytosol] + H2O [cytosol] → ADP [cytosol] + Choline [extracellular space] + H+ [cytosol] + Phosphate [cytosol]. T00114b, encoded by k141_119_32.
- Co2+ [cytosol] ⇌ Co2+ [extracellular space]. Cobalt (Co+2) transport via diffusion (extracellular to cytoplasm), encoded by k141_86_48 or k141_99_53.
- ATP [cytosol] + Co2+ [extracellular space] + H2O [cytosol] → ADP [cytosol] + Co2+ [cytosol] + H+ [cytosol] + Phosphate [cytosol]. Cobalt transport via ABC system, encoded by k141_108_41 or k141_119_112 or k141_79_69 or (k141_226_4 and k141_226_5 and k141_226_6 and k141_226_7 and k141_54_10).
- ATP [cytosol] + Copper [extracellular space] + H2O [cytosol] → ADP [cytosol] + Copper [cytosol] + H+ [cytosol] + Phosphate [cytosol]. Copper transport via ABC system (EC 3.6.3.4), encoded by k141_62_14.
- ATP [cytosol] + Copper [cytosol] + H2O [cytosol] → ADP [cytosol] + Copper [extracellular space] + H+ [cytosol] + Phosphate [cytosol]. Copper export via ATPase (EC 3.6.3.4), encoded by k141_62_14.
- L-Lactate [extracellular space] ⇌ L-Lactate [cytosol]. LACLt2, encoded by k141_97_10.
- H+ [extracellular space] + L-Lactate [cytosol] → H+ [cytosol] + L-Lactate [extracellular space]. L LACt3, encoded by k141_82_49.
- ATP [cytosol] + H2O [cytosol] + Magnesium [extracellular space] → ADP [cytosol] + H+ [cytosol] + Magnesium [cytosol] + Phosphate [cytosol]. Magnesium transport via ABC system (EC 3.6.3.2), encoded by k141_98_29.
- Magnesium [cytosol] ⇌ Magnesium [extracellular space]. Magnesium transport in/out via permease (no H+), encoded by k141_124_11 or k141_86_48 or k141_99_53.
- ATP [cytosol] + H2O [cytosol] + Manganese [extracellular space] → ADP [cytosol] + H+ [cytosol] + Manganese [cytosol] + Phosphate [cytosol]. Manganese transport via ABC system (EC 3.6.3.35), encoded by k141_208_65 or k141_83_4 or (k141_83_3 and k141_83_4) or (k141_19_15 and k141_83_2 and k141_83_5) or (k141_217_63 and k141_83_3 and k141_83_5).
- ATP [cytosol] + H2O [cytosol] + Manganese [cytosol] → ADP [cytosol] + H+ [cytosol] + Manganese [extracellular space] + Phosphate [cytosol]. T0034b (EC 3.6.3.35), encoded by k141_217_64.
- H+ [extracellular space] + Manganese [extracellular space] → H+ [cytosol] + Manganese [cytosol]. Manganese transport in via proton symport, encoded by k141_176_2.
- 2 H+ [extracellular space] + Manganese [cytosol] → 2 H+ [cytosol] + Manganese [extracellular space]. Mn2t, encoded by k141_176_2.
- ATP [cytosol] + H2O [cytosol] + Molybdate [extracellular space] → ADP [cytosol] + H+ [cytosol] + Molybdate [cytosol] + Phosphate [cytosol]. Molybdate transport via ABC system (EC 3.6.3.29), encoded by k141_19_10 or k141_19_11 or (k141_174_132 and k141_19_11) or (k141_174_132 and k141_27_103) or (k141_175_88 and k141_19_11) or (k141_19_10 and k141_19_11) or (k141_19_10 and k141_27_103) or (k141_19_11 and k141_19_12) or (k141_19_10 and k141_19_11 and k141_19_12).
- ATP [cytosol] + H2O [cytosol] + Molybdate [cytosol] → ADP [cytosol] + H+ [cytosol] + Molybdate [extracellular space] + Phosphate [cytosol]. T06232b (EC 3.6.3.29), encoded by k141_175_88 and k141_19_11.
- ATP [cytosol] + H2O [cytosol] + Nickel [extracellular space] → ADP [cytosol] + H+ [cytosol] + Nickel [cytosol] + Phosphate [cytosol]. Nickel transport via ABC system (EC 3.6.3.24), encoded by k141_174_263 or (k141_119_81 and k141_173_53 and k141_226_5) or (k141_108_30 and k141_226_4 and k141_226_5 and k141_226_7) or (k141_226_4 and k141_226_5 and k141_226_6 and k141_226_7 and k141_54_10).
- Nickel [cytosol] ⇌ Nickel [extracellular space]. Nickel transport in/out via permease(noH+), encoded by k141_86_48.
- H+ [extracellular space] + Nitrite [extracellular space] → H+ [cytosol] + Nitrite [cytosol]. Nitrite transport in via proton symport, reversible, encoded by k141_205_30 or k141_27_21 or k141_36_60.
- H+ [extracellular space] + Nitrite [cytosol] → H+ [cytosol] + Nitrite [extracellular space]. Nitrite transport out via proton antiport, encoded by k141_36_60.
- ATP [cytosol] + H2O [cytosol] + D-Ribose [extracellular space] → ADP [cytosol] + H+ [cytosol] + Phosphate [cytosol] + D-Ribose [cytosol]. D-ribose transport via ABC system (EC 3.6.3.17), encoded by k141_173_35 or (k141_173_29 and k141_173_35) or (k141_63_3 and k141_63_4) or (k141_18_7 and k141_208_34 and k141_63_4) or (k141_208_95 and k141_226_32 and k141_226_34) or (k141_63_3 and k141_63_4 and k141_63_5) or (k141_63_2 and k141_63_3 and k141_63_4 and k141_63_5).
- ATP [cytosol] + H2O [cytosol] + D-Ribose [cytosol] → ADP [cytosol] + H+ [cytosol] + Phosphate [cytosol] + D-Ribose [extracellular space]. D ribose transport out via ABC system, encoded by k141_63_2 and k141_63_3 and k141_63_4 and k141_63_5.